AGORA2 Escherichia coli O104 H4 str Ec12 0465: Flavonoid, isoflavonoid, and polyphenol metabolism
Organism: Escherichia coli O104 H4 str Ec12 0465
24 reactions and 22 genes.

- S-Adenosyl-L-methionine + zymosterol <-> S-Adenosyl-L-homocysteine + Fecosterol + proton in the cytosol. S-Adenosyl-L-methionine:zymosterol C-methyltransferase, encoded by WP_000816232.1 or AK820_RS18235.
- S-Adenosyl-L-methionine + Cycloartenol <-> 24-Methylenecycloartanol + S-Adenosyl-L-homocysteine + proton in the cytosol. S-Adenosyl-L-methionine: Cycloartenol Methyltransferase, encoded by WP_000816232.1 or AK820_RS18235.
- Protein N6,N6-dimethyl-L-lysine + S-Adenosyl-L-methionine <-> Protein N6,N6,N6-trimethyl-L-lysine + S-Adenosyl-L-homocysteine in the cytosol. S-Adenosyl-L-methionine:cytochrome-c-L-lysine N6-methyltransferase, encoded by AK820_RS15390.
- S-Adenosyl-L-methionine + Calmodulin L-lysine <-> S-Adenosyl-L-homocysteine + Calmodulin N6-methyl-L-lysine + proton in the cytosol. S-Adenosyl-L-methionine:calmodulin-L-lysine N6-methyltransferase, encoded by AK820_RS15390.
- 16-Methoxy-2,3-dihydro-3-hydroxytabersonine + S-Adenosyl-L-methionine <-> S-Adenosyl-L-homocysteine + Deacetoxyvindoline + proton in the cytosol. S-adenosyl-L-methionine:16-methoxy-2,3-dihydro-3-hydroxytabersonine N-methyltransferase, encoded by WP_000805455.1 or AK820_RS02370.
- S-Adenosyl-L-methionine + Apigenin <-> Acacetin + S-Adenosyl-L-homocysteine + proton in the cytosol. S-Adenosyl-L-methionine:5,7,4-trihydroxyflavone 4-O-methyltransferase, encoded by AK820_RS11665 or WP_000098911.1.
- Caffeoyl-CoA + Pelargonidin 3,5-di-beta-D-glucoside <-> Coenzyme A + proton + Pelargonidin 3-glucoside 5-caffeoylglucoside in the cytosol. hydroxycinnamoyl-CoA:anthocyanidin 3,5-diglucoside 5-O-glucoside-6-O-hydroxycinnamoyltransferase, encoded by AK820_RS23930.
- Caffeoyl-CoA + Delphinidin 3,5-diglucoside <-> Coenzyme A + Delphinidin 3-glucoside 5-caffoyl-glucoside + proton in the cytosol. hydroxycinnamoyl-CoA:anthocyanidin 3,5-diglucoside 5-O-glucoside-6-O-hydroxycinnamoyltransferase, encoded by AK820_RS23930.
- 4-coumaroyl-CoA(4-) + Pelargonidin 3,5-di-beta-D-glucoside <-> Pelargonidin 3-O-beta-D-glucoside 5-O-(6-coumaroyl-beta-D-glucoside) + Coenzyme A in the cytosol. hydroxycinnamoyl-CoA:anthocyanidin 3,5-diglucoside 5-O-glucoside-6-O-hydroxycinnamoyltransferase, encoded by AK820_RS23930.
- 4-coumaroyl-CoA(4-) + Delphinidin 3,5-diglucoside <-> Delphinidin 3-O-beta-D-glucoside 5-O-(6-coumaroyl-beta-D-glucoside) + Coenzyme A in the cytosol. hydroxycinnamoyl-CoA:anthocyanidin 3,5-diglucoside 5-O-glucoside-6-O-hydroxycinnamoyltransferase, encoded by AK820_RS23930.
- Caffeoyl-CoA + Cyanin <-> Cyanidin 3-glucoside 5-caffeoylglucoside + Coenzyme A + proton in the cytosol. hydroxycinnamoyl-CoA:anthocyanidin 3,5-diglucoside 5-O-glucoside-6-O-hydroxycinnamoyltransferase, encoded by AK820_RS23930.
- 4-coumaroyl-CoA(4-) + Cyanin <-> Cyanidin 3-O-beta-D-glucoside 5-O-(6-coumaroyl-beta-D-glucoside) + Coenzyme A in the cytosol. hydroxycinnamoyl-CoA:anthocyanidin 3,5-diglucoside 5-O-glucoside-6-O-hydroxycinnamoyltransferase, encoded by AK820_RS23930.
- Kievitone hydrate <-> Water + Kievitone in the cytosol. Kievitone-hydrate hydro-lyase, encoded by AK820_RS09590.
- 4-Methylumbelliferyl acetate + Water <-> Acetate + proton + Hymecromone in the cytosol. 4-Methylumbelliferyl-acetate acylhydrolase, encoded by WP_000801832.1 or AK820_RS04135.
- anthranilate + Malonyl-CoA <-> Coenzyme A + N-Malonylanthranilate in the cytosol. Malonyl-CoA:anthranilate N-malonyltransferase, encoded by AK820_RS02525 or WP_001186650.1.
- Nicotinamide adenine dinucleotide + (R)-Mandelate <-> Benzoylformate + proton + Nicotinamide adenine dinucleotide - reduced in the cytosol. (R)-mandelate:NAD+ 2-oxidoreductase, encoded by WP_001289162.1 or AK820_RS21825 or WP_000799956.1.
- proton + Orsellinate <-> Carbon dioxide + Orcinol in the cytosol. Orsellinate carboxy-lyase, encoded by WP_000863197.1.
- O2 + Quercetin <-> 2-Protocatechoylphloroglucinolcarboxylate + carbon monoxide in the cytosol. quercetin:oxygen 2,3-oxidoreductase (decyclizing), encoded by WP_000639066.1.
- Water + Nicotinamide adenine dinucleotide + (R)-(+)-Citronellal <-> Citronellate + 2 proton + Nicotinamide adenine dinucleotide - reduced in the cytosol. (R)-(+)-Citronellal:NAD+ Oxidoreductase, encoded by WP_001289162.1 or AK820_RS21825 or WP_000799956.1.
- Water + Nicotinamide adenine dinucleotide + (S)-3,7-Dimethyloct-6-enal <-> Citronellate + 2 proton + Nicotinamide adenine dinucleotide - reduced in the cytosol. (S)-(-)-Citronellal:NAD+ Oxidoreductase, encoded by AK820_RS21825 or WP_001289162.1 or WP_000799956.1.
- Nicotinamide adenine dinucleotide phosphate + Thiomorpholine 3-carboxylate <-> 3,4-Dehydrothiomorpholine-3-carboxylate + proton + Nicotinamide adenine dinucleotide phosphate - reduced in the cytosol. thiomorpholine-3-carboxylate:NADP+ 5,6-oxidoreductase, encoded by AK820_RS06715 or WP_001028096.1.
- Nicotinamide adenine dinucleotide + Thiomorpholine 3-carboxylate <-> 3,4-Dehydrothiomorpholine-3-carboxylate + proton + Nicotinamide adenine dinucleotide - reduced in the cytosol. thiomorpholine-3-carboxylate:NAD+ 5,6-oxidoreductase, encoded by AK820_RS06715 or WP_001028096.1.
- Violaxanthin <-> Neoxanthin in the cytosol. violaxanthin-neoxanthin isomerase (epoxide-opening), encoded by AK820_RS01650 or AK820_RS05425.
- 9-cis-Neoxanthin <-> 9-cis-Violaxanthin in the cytosol. violaxanthin-neoxanthin isomerase (epoxide-opening), encoded by AK820_RS01650 or AK820_RS05425.

Genes: WP_000816232.1, AK820_RS18235, AK820_RS15390, AK820_RS23930, AK820_RS09590, WP_000801832.1, AK820_RS04135, AK820_RS02525, WP_001186650.1, WP_000805455.1, AK820_RS02370, WP_001289162.1, AK820_RS21825, WP_000799956.1, WP_000863197.1, WP_000639066.1, AK820_RS11665, WP_000098911.1, AK820_RS06715, WP_001028096.1, AK820_RS01650, AK820_RS05425